Amino Acid Metabolism in an organism or community that the file does not name
Subsystem of SRR9205699.asm1 (Gibbons-Lab/2021_microbiome_course_data), a genome-scale metabolic model of an organism or community that the file does not name. It holds 30 reactions and 20 genes.
The model file names no subsystems; reactions are grouped by the subsystem or pathway that their identifiers have in BiGG, VMH, KEGG or MetaCyc, so a group may be only a fragment of its pathway.

1. 2-Acetolactate methylmutase (2ACLMM)
   (S)-2-Acetolactate => 2-Oxo-3-hydroxyisovalerate  (cytosol)
   Genes: k141_67_28

2. (R)-2,3-Dihydroxy-3-methylbutanoate:NADP+ oxidoreductase (KARA4)
   (R)-2,3-Dihydroxy-3-methylbutanoate + NADP+ <=> 2-Oxo-3-hydroxyisovalerate + H+ + NADPH  (cytosol)
   Genes: k141_67_28

3. 2 methylbutanal dehydrogenase acid forming (2MBALDH)
   2 methylbutyraldehyde + H2O + NAD+ <=> 2 methyl butanoic acid + 2 H+ + NADH  (cytosol)

4. Acetolactate synthase (ACLS_b), EC 2.2.1.6
   (S)-2-Acetolactate + Thiamine diphosphate <=> Hydroxy ethyl Thiamin diphosphate + Pyruvate  (cytosol)
   Genes: k141_67_30

5. O3-Acetyl-L-serine acetate-lyase (adding hydrogen sulfide) (ACSERHS)
   O-Acetyl-L-serine + Reduced thioredoxin + Thiosulfate => Acetate + L-Cysteine + Sulfite + Oxidized thioredoxin + H+  (cytosol)
   Genes: k141_1_90

6. L-alanine dehydrogenase (ALAD_L), EC 1.4.1.1
   L-Alanine + H2O + NAD+ => H+ + NADH + Ammonium + Pyruvate  (cytosol)
   Genes: k141_47_24

7. Aspartate-semialdehyde dehydrogenase (ASAD_1)
   4-Phospho-L-aspartate + NADPH + H+ <=> L-Aspartate 4-semialdehyde + NADP+ + Phosphate  (cytosol)
   Genes: k141_42_421

8. Carboxyspermidine dehydrogenase (CSPMDDH), EC 1.5.1.43
   L-Aspartate 4-semialdehyde + H+ + NADPH + Putrescine => Carboxyspermidine + H2O + NADP+  (cytosol)
   Genes: k141_31_8

9. Carboxynorspermidine decarboxylase (CSPMDDC), EC 4.1.1.96
   Carboxyspermidine + H+ => CO2 + Spermidine  (cytosol)
   Genes: k141_31_10

10. Carbamoyl-phosphate synthase (glutamine-hydrolysing) (CBPS_1)
   2 ATP + L-Glutamine + H2O + Bicarbonate => 2 ADP + Carbamoyl phosphate + L-Glutamate + 2 H+ + Phosphate  (cytosol)
   Genes: k141_1_10 and k141_1_11

11. Chorismate synthase (CHORS_1)
   5-O-(1-Carboxyvinyl)-3-phosphoshikimate => Chorismate + Phosphate  (cytosol)
   Genes: k141_10_17

12. Homocitrate synthase (HCITS)
   Acetyl-CoA + 2-Oxoglutarate + H2O + 2 H+ => CoA + 2 Hydroxybutane 1 2 4 tricarboxylate C7H7O7  (cytosol)
   Genes: k141_67_38

13. Homoserine kinase (HSK_2)
   ATP + L-Homoserine => ADP + O-Phospho-L-homoserine + H+  (cytosol)
   Genes: k141_67_32

14. 3-isopropylmalate dehydrogenase (IPMD_1)
   3-Carboxy-2-hydroxy-4-methylpentanoate + NAD+ => (2S)-2-isopropyl-3-oxosuccinate + H+ + NADH  (cytosol)
   Genes: k141_67_34

15. (2S)-2-isopropyl-3-oxosuccinate decarboxylation (spontaneous) (IPMD2)
   (2S)-2-isopropyl-3-oxosuccinate + H+ => 4-Methyl-2-oxopentanoate + CO2  (cytosol)

16. L-Aspartate 2-oxoglutarate aminotransferase (LASP2OA)
   L-Arogenate + Oxaloacetate <=> L-Aspartate + Prephenate + H+  (cytosol)
   Genes: k141_34_30

17. Argininosuccinate synthase, reversible (ARGSS2)
   L-Aspartate + ATP + L-Citrulline => AMP + N(omega)-(L-Arginino)succinate + Diphosphate + H+  (cytosol)
   Genes: k141_23_349

18. L-Histidinol NAD oxidoreductase (LHISO)
   L-Histidinol + NAD+ => H+ + L-Histidinal + NADH  (cytosol)
   Genes: k141_34_29

19. L-Histidinal NAD oxidoreductase (LHIST)
   H2O + L-Histidinal + NAD+ => 2 H+ + L-Histidine + NADH  (cytosol)
   Genes: k141_34_29

20. Ornithine cyclodeaminase (ORNCD_2)
   Ornithine => Ammonium + L-Proline  (cytosol)
   Genes: k141_23_340

21. Phosphoribosyl-ATP pyrophosphatase (PRATPP_1)
   H2O + 1-(5-Phosphoribosyl)-ATP => Diphosphate + 1-(5-Phosphoribosyl)-AMP + H+  (cytosol)
   Genes: k141_34_35

22. 2 oxobutanoyl coa phosphotransacetylation (PTAILE)
   2-Methylbutanoyl-CoA + Phosphate => 2 methylbutanoyl p + CoA  (cytosol)

23. 2 methylbutanoyl p acyl kinase (ACKILE)
   2 methylbutanoyl p + ADP => 2 methyl butanoic acid + ATP  (cytosol)
   Genes: k141_10_61

24. Isovaleryl coa phosphotransacetylation (PTALEU)
   Isovaleryl-CoA + Phosphate => CoA + Isovaleryl phosphate  (cytosol)

25. Isovaleryl p acyl kinase (ACKLEU)
   ADP + Isovaleryl phosphate => 3 methylbutanoic acid + ATP  (cytosol)
   Genes: k141_10_61

26. Isobutyryl phosphotransacetylase (PTAVAL)
   Isobutyryl-CoA + Phosphate => CoA + Isobutyryl phosphate  (cytosol)

27. Isobutyryl p acyl kinase (ACKVAL)
   ADP + Isobutyryl phosphate => 2 methylpropanoic acid + ATP  (cytosol)
   Genes: k141_10_61

28. 2 methylpropanoic acid transport H symport (2MPAt6)
   2 methylpropanoic acid [cytosol] + H+ [cytosol] <=> 2 methylpropanoic acid [extracellular space] + H+ [extracellular space]

29. Phospho-threonine phosphatase (PTHRP)
   H2O + L-Threonine O-3-phosphate <=> Phosphate + L-Threonine  (cytosol)

30. Shikimate kinase (SHKK_1)
   ATP + Shikimate => ADP + Shikimate 5-phosphate + H+  (cytosol)
   Genes: k141_34_174